Butanoate metabolism in an organism or community that the file does not name
Subsystem of SRR9206367.asm1 (Gibbons-Lab/2021_microbiome_course_data), a genome-scale metabolic model of an organism or community that the file does not name. It holds 17 reactions and 12 genes.
The model file names no subsystems; reactions are grouped by the subsystem or pathway that their identifiers have in BiGG, VMH, KEGG or MetaCyc, so a group may be only a fragment of its pathway.

reaction | equation | compartment | EC | gene rule | PMID
AAAN | Acetaldehyde + Acetyl-CoA + H+ + NADH <=> S-acetoin + CoA + NAD+ | cytosol | - | k141_25_129 | -
ALCD4y: Alcohol dehydrogenase (butanol) NADP depnedent | Butanol + NADP+ => Butanal + H+ + NADPH | cytosol | 1.1.1.-, 1.1.1.1, 1.1.1.188, 1.1.1.2, 1.1.1.21 | k141_35_211 | -
BTS: Butanol synthase | Butanal + H+ + NADH <=> 1-Butanol + NAD+ | cytosol | 1.1.1.- | k141_1_136 or k141_27_117 or k141_27_237 or k141_35_211 | -
BTS_nadph: Butanol synthase (NADPH) | Butanal + H+ + NADPH => 1-Butanol + NADP+ | cytosol | 1.1.1.-, 1.1.1.1, 1.1.1.188, 1.1.1.2, 1.1.1.21 | k141_1_136 or k141_35_211 | -
BDH: 3-HYDROXYBUTYRATE-DEHYDROGENASE-RXN | (R)-3-Hydroxybutanoate + NAD+ <=> Acetoacetate + H+ + NADH | cytosol | 1.1.1.30 | k141_27_237 or k141_35_401 | -
BUTKr: Butyrate kinase | ATP + Butyrate (n-C4:0) <=> ADP + Butanoyl phosphate | cytosol | 2.7.2.7 | k141_10_59 | -
PBUTT: Phosphate butyryltransferase | Butanoyl-CoA + Phosphate <=> Butanoyl phosphate + CoA | cytosol | 2.3.1.19 | k141_10_60 | -
HCO3E: HCO3 equilibration reaction | CO2 + H2O <=> H+ + Bicarbonate | cytosol | 4.2.1.1 | k141_23_62 (can also be spontaneous) | -
SSAH | 2 H+ + NADH + Succinic semialdehyde <=> 4-hydroxybutyrate + NAD+ | cytosol | - | - | -
A4HBCT | Acetyl-CoA + 4-hydroxybutyrate => 4-Hydroxybutanoyl-CoA + Acetate + H+ | cytosol | - | k141_32_4 | -
4HBCOAH: 4-hydroxybutanoyl-CoA dehydratase | 4-Hydroxybutanoyl-CoA => H2O + Vinylacetyl-CoA | cytosol | - | - | -
T2ECR | Crotonoyl-CoA + H+ + NADPH => Butanoyl-CoA + NADP+ | cytosol | - | k141_27_154 | -
BNOCA | Butanoyl-CoA + H+ + NADPH => Butanal + CoA + NADP+ | cytosol | - | k141_1_136 or k141_35_211 | -
BTCOARx: Butyryl-coA reductase (NADH) | Butanoyl-CoA + H+ + NADH => Butanal + CoA + NAD+ | cytosol | 1.2.1.10, 1.2.1.57, 1.2.1.87 | k141_1_136 or k141_35_211 | -
ACTD: Acetoin dehydrogenase | R Acetoin + NAD+ => Diacetyl + H+ + NADH | cytosol | 1.1.1.303 | - | -
ACTD_1 | Diacetyl + NADH + H+ => R Acetoin + NAD+ | cytosol | - | k141_42_57 | -
SAOR | Diacetyl + NADH + H+ => S-acetoin + NAD+ | cytosol | - | k141_42_57 | -